One subsystem of KBase model GCF_000723165.1, a genome-scale metabolic model of Janthinobacterium agaricidamnosum NBRC 102515 = DSM 9628: 43 reactions and 74 genes.
The model file names no subsystems; reactions are grouped by the subsystem or pathway that their identifiers have in BiGG, VMH, KEGG or MetaCyc, so a group may be only a fragment of its pathway.

- H2O [cytosol] + ATP [cytosol] + Cbl [extracellular space] -> ADP [cytosol] + Phosphate [cytosol] + H+ [cytosol] + Cbl [cytosol]. Cob(1)alamin transport via ABC system (EC 3.6.3.33), encoded by GJA_RS11765 and GJA_RS16610 and GJA_RS20605 and GJA_RS20610 and GJA_RS20620.
- Phosphoenolpyruvate [cytosol] + GLUM [extracellular space] <-> Pyruvate [cytosol] + D-Glucosamine phosphate [cytosol]. D-glucosamine transport via PEP:Pyr PTS, encoded by GJA_RS21700.
- Phosphoenolpyruvate [cytosol] + D-Fructose [extracellular space] <-> Pyruvate [cytosol] + D-fructose-1-phosphate [cytosol]. D-fructose transport via PEP:Pyr PTS, encoded by GJA_RS21700.
- Phosphoenolpyruvate [cytosol] + D-Mannitol [extracellular space] <-> Pyruvate [cytosol] + D-mannitol-1-phosphate [cytosol]. mannitol transport via PEP:Pyr PTS, encoded by GJA_RS21700.
- Phosphoenolpyruvate [cytosol] + Maltose [extracellular space] <-> Pyruvate [cytosol] + maltose-6-phosphate [cytosol]. maltose transport via PEP:Pyr PTS, encoded by GJA_RS25575 or GJA_RS21700.
- Phosphoenolpyruvate [cytosol] + Sucrose [extracellular space] <-> Pyruvate [cytosol] + 6-Phosphosucrose [cytosol]. sucrose transport via PEP:Pyr PTS, encoded by GJA_RS21700.
- Phosphoenolpyruvate [cytosol] + Dulcose [extracellular space] <-> Pyruvate [cytosol] + Galactitol 1-phosphate [cytosol]. Galactitol transport via PEP:Pyr PTS, encoded by GJA_RS21700.
- Phosphoenolpyruvate [cytosol] + N-Acetyl-D-glucosamine [extracellular space] <-> Pyruvate [cytosol] + N-Acetyl-D-glucosamine 6-phosphate [cytosol]. N-Acetyl-D-glucosamine transport via PEP:Pyr PTS, encoded by GJA_RS21700.
- Phosphoenolpyruvate [cytosol] + Ursin [extracellular space] <-> Pyruvate [cytosol] + Arbutin-6P [cytosol]. arbutin transport via PEP:Pyr PTS, encoded by GJA_RS21700.
- Phosphoenolpyruvate [cytosol] + Sorbitol [extracellular space] <-> Pyruvate [cytosol] + Sorbitol 6-phosphate [cytosol]. D-sorbitol transport via PEP:Pyr PTS, encoded by GJA_RS21700.
- Phosphoenolpyruvate [cytosol] + D-Mannose [extracellular space] <-> Pyruvate [cytosol] + D-mannose-6-phosphate [cytosol]. D-mannose transport via PEP:Pyr PTS, encoded by GJA_RS21710 and GJA_RS21700.
- D-Glucose [extracellular space] + Phosphoenolpyruvate [cytosol] <-> Pyruvate [cytosol] + D-glucose-6-phosphate [cytosol]. D-glucose transport via PEP:Pyr PTS, encoded by GJA_RS21700.
- Phosphoenolpyruvate [cytosol] + TRHL [extracellular space] <-> Pyruvate [cytosol] + Trehalose 6-phosphate [cytosol]. trehalose transport via PEP:Pyr PTS, encoded by GJA_RS21700.
- H2O [cytosol] + ATP [cytosol] + Glycerol-3-phosphate [extracellular space] -> ADP [cytosol] + Phosphate [cytosol] + H+ [cytosol] + Glycerol-3-phosphate [cytosol]. ATP phosphohydrolase (glycerol-3-phosphate-importing) (EC 3.6.3.20, 7.6.2.j), encoded by (GJA_RS13710 and GJA_RS13705 and GJA_RS09995) or GJA_RS13695 or (GJA_RS13685 and GJA_RS13700).
- L-Glutamate [extracellular space] + Na+ [extracellular space] <-> L-Glutamate [cytosol] + Na+ [cytosol]. Na+/glutamate symport, encoded by GJA_RS00930.
- H2O [cytosol] + ATP [cytosol] + L-Leucine [extracellular space] -> ADP [cytosol] + Phosphate [cytosol] + H+ [cytosol] + L-Leucine [cytosol]. nonpolar-amino-acid-transporting ATPase (EC 3.6.3.22), encoded by (GJA_RS24275 and GJA_RS05415 and GJA_RS24500) or (GJA_RS24265 and GJA_RS24485 and GJA_RS05405) or (GJA_RS24505 and GJA_RS05410 and GJA_RS24255) or (GJA_RS24260 and GJA_RS05400 and GJA_RS24490).
- L-Arginine [extracellular space] + Ornithine [cytosol] <-> L-Arginine [cytosol] + Ornithine [extracellular space]. arginine/ornithine antiporter, encoded by GJA_RS03190.
- H2O [cytosol] + ATP [cytosol] + L-Methionine [extracellular space] -> ADP [cytosol] + Phosphate [cytosol] + L-Methionine [cytosol] + H+ [cytosol]. nonpolar-amino-acid-transporting ATPase (EC 3.6.3.22), encoded by GJA_RS08500 and GJA_RS08505.
- Succinate [extracellular space] + 2 H+ [extracellular space] <-> Succinate [cytosol] + 2 H+ [cytosol]. succinate transport via proton symport (2 H), encoded by GJA_RS09165 and GJA_RS00825.
- H2O [cytosol] + ATP [cytosol] + ethanesulfonate [extracellular space] -> ADP [cytosol] + Phosphate [cytosol] + H+ [cytosol] + ethanesulfonate [cytosol]. ethanesulfonate transport via ABC system, encoded by GJA_RS08475 and GJA_RS08490 and GJA_RS08485 and GJA_RS08010 and GJA_RS03740 and GJA_RS03485 and GJA_RS03730 and GJA_RS17215 and GJA_RS08005.
- H2O [cytosol] + ATP [cytosol] + Taurine [extracellular space] -> ADP [cytosol] + Phosphate [cytosol] + H+ [cytosol] + Taurine [cytosol]. ATP phosphohydrolase (taurine-importing) (EC 3.6.3.36, 3.A.1.17.-), encoded by (GJA_RS08475 and GJA_RS08490 and GJA_RS08485 and GJA_RS08010 and GJA_RS03740 and GJA_RS03485 and GJA_RS03730 and GJA_RS17215 and GJA_RS08005) or (GJA_RS08050 and GJA_RS08060) or GJA_RS02320 or GJA_RS02315 or GJA_RS02325.
- H2O [cytosol] + ATP [cytosol] + Spermidine [extracellular space] -> ADP [cytosol] + Phosphate [cytosol] + H+ [cytosol] + Spermidine [cytosol]. spermidine transport via ABC system (EC 3.6.3.31), encoded by GJA_RS02375 and GJA_RS01835 and GJA_RS01825 and GJA_RS02365 and GJA_RS02370 and GJA_RS01830 and GJA_RS01840.
- H2O [cytosol] + ATP [cytosol] + D-Methionine [extracellular space] -> ADP [cytosol] + Phosphate [cytosol] + H+ [cytosol] + D-Methionine [cytosol]. D-methionine transport via ABC system (EC 7.4.2.j), encoded by GJA_RS08500 and GJA_RS08505.
- H2O [cytosol] + ATP [cytosol] + Putrescine [extracellular space] -> ADP [cytosol] + Phosphate [cytosol] + H+ [cytosol] + Putrescine [cytosol]. putrescine transport via ABC system (EC 3.6.3.31), encoded by GJA_RS02375 and GJA_RS01835 and GJA_RS01825 and GJA_RS02365 and GJA_RS02370 and GJA_RS01830 and GJA_RS01840.
- H2O [cytosol] + ATP [cytosol] + Amylotriose [extracellular space] -> ADP [cytosol] + Phosphate [cytosol] + H+ [cytosol] + Amylotriose [cytosol]. ATP phosphohydrolase (disaccharide-importing) (EC 3.6.3.18), encoded by GJA_RS25575 or GJA_RS19285.
- 2 H+ [extracellular space] + Fumarate [extracellular space] <-> 2 H+ [cytosol] + Fumarate [cytosol]. Fumarate transport via proton symport (2 H), encoded by GJA_RS09165 and GJA_RS00825.
- H2O [cytosol] + ATP [cytosol] + L-Aspartate [extracellular space] -> ADP [cytosol] + Phosphate [cytosol] + L-Aspartate [cytosol] + H+ [cytosol]. ATP phosphohydrolase (polar-amino-acid-importing) (EC 3.6.3.21), encoded by GJA_RS01355 and GJA_RS17180 and GJA_RS17175 and GJA_RS01370 and GJA_RS01365 and GJA_RS01360 and GJA_RS17170.
- L-Aspartate [extracellular space] + 2 H+ [extracellular space] <-> L-Aspartate [cytosol] + 2 H+ [cytosol]. Aspartate transport via proton symport (2 H), encoded by GJA_RS09165 and GJA_RS00825.
- H2O [cytosol] + ATP [cytosol] + Maltose [extracellular space] -> ADP [cytosol] + Phosphate [cytosol] + H+ [cytosol] + Maltose [cytosol]. Maltose-ABC transport (EC 3.6.3.18, 3.6.3.19, 3.A.1.1.-), encoded by GJA_RS25575 or GJA_RS19285.
- H2O [cytosol] + ATP [cytosol] + L-Glutamate [extracellular space] -> ADP [cytosol] + Phosphate [cytosol] + L-Glutamate [cytosol] + H+ [cytosol]. ATP phosphohydrolase (polar-amino-acid-importing) (EC 3.6.3.21), encoded by GJA_RS01355 and GJA_RS01360 and GJA_RS17175 and GJA_RS01370 and GJA_RS01365 and GJA_RS17180 and GJA_RS17170.
- H2O [cytosol] + ATP [cytosol] + Isethionate [extracellular space] -> ADP [cytosol] + Phosphate [cytosol] + H+ [cytosol] + Isethionate [cytosol]. Isethionate transport via ABC system, encoded by GJA_RS08475 and GJA_RS08490 and GJA_RS08485 and GJA_RS08010 and GJA_RS03740 and GJA_RS03485 and GJA_RS03730 and GJA_RS17215 and GJA_RS08005.
- H2O [cytosol] + ATP [cytosol] + butanesulfonate [extracellular space] -> ADP [cytosol] + Phosphate [cytosol] + H+ [cytosol] + butanesulfonate [cytosol]. butanesulfonate transport via ABC system, encoded by GJA_RS08475 and GJA_RS08490 and GJA_RS08485 and GJA_RS08010 and GJA_RS03740 and GJA_RS03485 and GJA_RS03730 and GJA_RS17215 and GJA_RS08005.
- H2O [cytosol] + ATP [cytosol] + BET [extracellular space] -> ADP [cytosol] + Phosphate [cytosol] + H+ [cytosol] + BET [cytosol]. Glycine betaine transport via ABC system (EC 3.A.1.12.-), encoded by (GJA_RS08210 and GJA_RS20190) or (GJA_RS02920 and GJA_RS20180).
- 2 H+ [extracellular space] + L-Malate [extracellular space] <-> 2 H+ [cytosol] + L-Malate [cytosol]. Malate transport via proton symport (2 H), encoded by GJA_RS09165 and GJA_RS00825.
- H2O [cytosol] + ATP [cytosol] + L-Proline [extracellular space] -> ADP [cytosol] + Phosphate [cytosol] + H+ [cytosol] + L-Proline [cytosol]. nonpolar-amino-acid-transporting ATPase (EC 3.6.3.22), encoded by (GJA_RS08210 and GJA_RS20190) or (GJA_RS02920 and GJA_RS20180).
- Mn2+ [extracellular space] + H+ [extracellular space] -> Mn2+ [cytosol] + H+ [cytosol]. manganese transport in via proton symport (EC 2.A.55.-.-), encoded by GJA_RS21895 and GJA_RS04565.
- H2O [cytosol] + ATP [cytosol] + D-Ribose [extracellular space] -> ADP [cytosol] + Phosphate [cytosol] + H+ [cytosol] + D-Ribose [cytosol]. monosaccharide-transporting ATPase (EC 3.6.3.17), encoded by GJA_RS00530 and GJA_RS23800 and GJA_RS23805 and GJA_RS00515 and GJA_RS00505 and GJA_RS00510.
- H2O [cytosol] + ATP [cytosol] + Sulfoacetate [extracellular space] -> ADP [cytosol] + Phosphate [cytosol] + H+ [cytosol] + Sulfoacetate [cytosol]. sulfoacetate transport via ABC system, encoded by GJA_RS08475 and GJA_RS08490 and GJA_RS08485 and GJA_RS08010 and GJA_RS03740 and GJA_RS03485 and GJA_RS03730 and GJA_RS17215 and GJA_RS08005.
- H2O [cytosol] + ATP [cytosol] + Maltohexaose [extracellular space] -> ADP [cytosol] + Phosphate [cytosol] + H+ [cytosol] + Maltohexaose [cytosol]. maltohexaose transport via ABC system, encoded by GJA_RS25575 or GJA_RS19285.
- H+ [extracellular space] + Cyanate [extracellular space] <-> H+ [cytosol] + Cyanate [cytosol]. Cyanate transport via proton symport, encoded by GJA_RS02690.
- H2O [cytosol] + ATP [cytosol] + L-Isoleucine [extracellular space] -> ADP [cytosol] + Phosphate [cytosol] + H+ [cytosol] + L-Isoleucine [cytosol]. nonpolar-amino-acid-transporting ATPase (EC 3.6.3.22), encoded by (GJA_RS24275 and GJA_RS05415 and GJA_RS24500) or (GJA_RS24265 and GJA_RS24485 and GJA_RS05405) or (GJA_RS24505 and GJA_RS05410 and GJA_RS24255) or (GJA_RS24260 and GJA_RS05400 and GJA_RS24490).
- H2O [cytosol] + ATP [cytosol] + methanesulfonate [extracellular space] -> ADP [cytosol] + Phosphate [cytosol] + H+ [cytosol] + methanesulfonate [cytosol]. methanesulfonate transport via ABC system, encoded by GJA_RS08475 and GJA_RS08490 and GJA_RS08485 and GJA_RS08010 and GJA_RS03740 and GJA_RS03485 and GJA_RS03730 and GJA_RS17215 and GJA_RS08005.
- H2O [cytosol] + ATP [cytosol] + L-Valine [extracellular space] -> ADP [cytosol] + Phosphate [cytosol] + H+ [cytosol] + L-Valine [cytosol]. nonpolar-amino-acid-transporting ATPase (EC 3.6.3.22), encoded by (GJA_RS24275 and GJA_RS05415 and GJA_RS24500) or (GJA_RS24265 and GJA_RS24485 and GJA_RS05405) or (GJA_RS24505 and GJA_RS05410 and GJA_RS24255) or (GJA_RS05400 and GJA_RS24260 and GJA_RS24490).

Genes: GJA_RS11765, GJA_RS16610, GJA_RS20605, GJA_RS20610, GJA_RS20620, GJA_RS21700, GJA_RS13710, GJA_RS13705, GJA_RS09995, GJA_RS13695, GJA_RS13685, GJA_RS13700, GJA_RS00930, GJA_RS24275, GJA_RS05415, GJA_RS24500, GJA_RS24265, GJA_RS24485, GJA_RS05405, GJA_RS24505, GJA_RS05410, GJA_RS24255, GJA_RS24260, GJA_RS05400, GJA_RS24490, GJA_RS03190, GJA_RS25575, GJA_RS08500, GJA_RS08505, GJA_RS09165, GJA_RS00825, GJA_RS08475, GJA_RS08490, GJA_RS08485, GJA_RS08010, GJA_RS03740, GJA_RS03485, GJA_RS03730, GJA_RS17215, GJA_RS08005, GJA_RS08050, GJA_RS08060, GJA_RS02320, GJA_RS02315, GJA_RS02325, GJA_RS02375, GJA_RS01835, GJA_RS01825, GJA_RS02365, GJA_RS02370, GJA_RS01830, GJA_RS01840, GJA_RS19285, GJA_RS01355, GJA_RS17180, GJA_RS17175, GJA_RS01370, GJA_RS01365, GJA_RS01360, GJA_RS17170, GJA_RS21710, GJA_RS08210, GJA_RS20190, GJA_RS02920, GJA_RS20180, GJA_RS21895, GJA_RS04565, GJA_RS00530, GJA_RS23800, GJA_RS23805, GJA_RS00515, GJA_RS00505, GJA_RS00510, GJA_RS02690

Subsystem: Transport, Inner Membrane